One subsystem of SRR9275541.asm1 (Gibbons-Lab/2021_microbiome_course_data), a genome-scale metabolic model of an organism or community that the file does not name: 45 reactions and 16 genes.
The model file names no subsystems; reactions are grouped by the subsystem or pathway that their identifiers have in BiGG, VMH, KEGG or MetaCyc, so a group may be only a fragment of its pathway.

1. Adenylate kinase (Inorganic triphosphate), EC 2.7.4.3
   AMP + Inorganic triphosphate <=> ADP + Diphosphate  (cytosol)
   Genes: k141_58_66

2. Adenylate kinase (Inorganic triphosphate)
   AMP + Inorganic triphosphate <=> ADP + Diphosphate  (cytosol)
   Genes: k141_58_66

3. NCAIR synthetase and NCAIR mutase
   5-amino-1-(5-phospho-D-ribosyl)imidazole + ATP + Bicarbonate => 5-amino-1-(5-phospho-D-ribosyl)imidazole-4-carboxylate + ADP + H+ + Phosphate  (cytosol)
   Genes: k141_74_15

4. Aspartate carbamoyltransferase
   L-Aspartate + Carbamoyl phosphate => N-Carbamoyl-L-aspartate + H+ + Phosphate  (cytosol)
   Genes: k141_41_109

5. ATP pyridoxal 5'-phosphotransferase
   ATP + Pyridoxamine => ADP + Pyridoxamine 5'-phosphate + H+  (cytosol)
   Genes: k141_158_152

6. DTTP cytidine 5'-phosphotransferase
   Cytidine + DTTP <=> CMP + DTDP + H+  (cytosol)
   Genes: k141_67_19

7. CMP deaminase, EC 3.5.4.12
   CMP + H2O + H+ => Ammonium + UMP  (cytosol)
   Genes: k141_201_187 or k141_79_248

8. CTP synthase  NH3, EC 6.3.4.2
   ATP + Ammonium + UTP => ADP + CTP + 2 H+ + Phosphate  (cytosol)
   Genes: k141_182_22

9. Cytidine kinase (ATP)
   ATP + Cytidine => ADP + CMP + H+  (cytosol)
   Genes: k141_67_19

10. Cytidine kinase (GTP)
   Cytidine + GTP => CMP + GDP + H+  (cytosol)
   Genes: k141_67_19

11. Cytidylate kinase (dCMP,dGTP)
   Cytidine + DGTP <=> CMP + DGDP + H+  (cytosol)
   Genes: k141_67_19

12. DATP cytidine 5'-phosphotransferase
   Cytidine + DATP => CMP + DADP + H+  (cytosol)
   Genes: k141_67_19

13. DATP uridine 5'-phosphotransferase
   DATP + Uridine => DADP + UMP + H+  (cytosol)
   Genes: k141_67_19

14. DCTP cytidine 5'-phosphotransferase
   Cytidine + DCTP => CMP + DCDP + H+  (cytosol)
   Genes: k141_67_19

15. DGTP uridine 5'-phosphotransferase
   DGTP + Uridine => DGDP + UMP + H+  (cytosol)
   Genes: k141_67_19

16. Dihydoorotic acid dehydrogenase NAD
   (S)-Dihydroorotate + NAD+ => H+ + NADH + Orotate  (cytosol)
   Genes: k141_41_78 and k141_41_79

17. DTTP uridine 5'-phosphotransferase
   DTTP + Uridine => DTDP + UMP + H+  (cytosol)
   Genes: k141_67_19

18. DUTP cytidine 5'-phosphotransferase
   Cytidine + DUTP => CMP + DUDP + H+  (cytosol)
   Genes: k141_67_19

19. DUTP uridine 5'-phosphotransferase
   DUTP + Uridine => DUDP + UMP + H+  (cytosol)
   Genes: k141_67_19

20. Glutamyl-tRNA synthetase
   ATP + L-Glutamate + TRNA (Glu) => AMP + L-Glutamyl-tRNA(Glu) + Diphosphate  (cytosol)
   Genes: k141_195_53

21. 5-Methylcytosine aminohydrolase, EC 3.5.4.1
   5-Methylcytosine + H2O + H+ => Ammonium + Thymine  (cytosol)
   Genes: k141_79_202

22. Nucleoside triphosphate pyrophosphorylase (ditp)
   DITP(4-) + H2O => DIMP C10H12N4O7P + Diphosphate + H+  (cytosol)
   Genes: k141_159_27

23. Nucleoside triphosphate pyrophosphorylase (xtp)
   H2O + XTP => Diphosphate + Xanthosine 5'-phosphate + H+  (cytosol)
   Genes: k141_159_27

24. Nucleoside triphosphate pyrophosphorylase (dgtp)
   DGTP + H2O => DGMP + Diphosphate + H+  (cytosol)
   Genes: k141_159_27

25. Nucleoside triphosphate pyrophosphorylase (gtp)
   GTP + H2O => GMP + Diphosphate + H+  (cytosol)
   Genes: k141_159_27

26. Nucleoside triphosphate pyrophosphorylase (utp)
   H2O + UTP => Diphosphate + UMP + H+  (cytosol)
   Genes: k141_159_27

27. Nucleoside triphosphate pyrophosphorylase (itp)
   H2O + ITP => IMP + Diphosphate + H+  (cytosol)
   Genes: k141_159_27

28. Purine-nucleoside phosphorylase (Adenosine)
   Adenosine + Phosphate <=> Adenine + Alpha-D-Ribose 1-phosphate  (cytosol)
   Genes: k141_194_24

29. Purine-nucleoside phosphorylase (Deoxyadenosine)
   Deoxyadenosine + Phosphate <=> 2-Deoxy-D-ribose 1-phosphate + Adenine  (cytosol)
   Genes: k141_194_24

30. Deoxyuridine phosphorylase
   Deoxyuridine + Phosphate <=> 2-Deoxy-D-ribose 1-phosphate + Uracil  (cytosol)
   Genes: k141_194_24

31. Purine-nucleoside phosphorylase (Deoxyguanosine)
   Deoxyguanosine + Phosphate <=> 2-Deoxy-D-ribose 1-phosphate + Guanine  (cytosol)
   Genes: k141_194_24

32. Purine-nucleoside phosphorylase (Deoxyinosine)
   Deoxyinosine + Phosphate <=> 2-Deoxy-D-ribose 1-phosphate + Hypoxanthine  (cytosol)
   Genes: k141_194_24

33. Purine-nucleoside phosphorylase (Inosine)
   Inosine + Phosphate <=> Hypoxanthine + Alpha-D-Ribose 1-phosphate  (cytosol)
   Genes: k141_194_24

34. Purine-nucleoside phosphorylase (Xanthosine)
   Phosphate + Xanthosine <=> Alpha-D-Ribose 1-phosphate + Xanthine  (cytosol)
   Genes: k141_194_24

35. Purine-nucleoside phosphorylase (Guanosine)
   Guanosine + Phosphate => Guanine + Alpha-D-Ribose 1-phosphate  (cytosol)
   Genes: k141_194_24

36. Thymidine kinase (ATP:thymidine)
   ATP + Thymidine => ADP + DTMP + H+  (cytosol)
   Genes: k141_79_161

37. UTP cytidine 5'-phosphotransferase
   Cytidine + UTP => CMP + UDP + H+  (cytosol)
   Genes: k141_67_19

38. DCTP uridine 5'-phosphotransferase
   DCTP + Uridine => DCDP + UMP + H+  (cytosol)
   Genes: k141_67_19

39. UTP uridine 5'-phosphotransferase
   Uridine + UTP => UDP + UMP + H+  (cytosol)
   Genes: k141_67_19

40. Uridine kinase (ATP:Uridine)
   ATP + Uridine => ADP + UMP + H+  (cytosol)
   Genes: k141_67_19

41. Uridine kinase (GTP:Uridine)
   GTP + Uridine => GDP + UMP + H+  (cytosol)
   Genes: k141_67_19

42. Uridine kinase (ITP:Uridine)
   ITP + Uridine => IDP + UMP + H+  (cytosol)
   Genes: k141_67_19

43. ITP cytidine 5'-phosphotransferase
   Cytidine + ITP => CMP + IDP + H+  (cytosol)
   Genes: k141_79_256

44. Deoxyuridine kinase (ATP:Deoxyuridine)
   ATP + Deoxyuridine => ADP + DUMP + H+  (cytosol)
   Genes: k141_79_161

45. 5'-nucleotidase (dUMP)
   DUMP + H2O => Deoxyuridine + Phosphate  (cytosol)
   Genes: k141_79_161

Subsystem: Nucleotide Metabolism